Cardiolipin Biosynthesis CL(14:1(9Z)/14:1(9Z)/20:1(13Z)/22:0) (PW010697)

Organism: Saccharomyces cerevisiae S288C
Source: YMDB

Proteins
Probable 1-acyl-sn-glycerol-3-phosphate acyltransferase (SLC1, YDL052C, P33333); Glycerol-3-phosphate O-acyltransferase 1 (GPT1, YBL011W, P32784); Glycerol-3-phosphate O-acyltransferase 2 (GPT2, YKR067W, P36148); Lysophospholipid acyltransferase (ALE1, YOR175C, Q08548); CDP-diacylglycerol--glycerol-3-phosphate 3-phosphatidyltransferase (PGS1, YCL004W, P25578); Phosphatidate cytidylyltransferase (CDS1, YBR029C, P38221); Cardiolipin synthase (CRD1, YDL142C, Q07560); Lipase 5 (TGL5, YOR081C, Q12043); Lipase 4 (TGL4, YKR089C, P36165); Phosphatidylglycerophosphatase GEP4, mitochondrial (GEP4, YHR100C, P38812); Taz1p (N1NWI7); Cld1p (N1P9W4); Mitochondrial distribution and morphology protein 35 (MDM35, YKL053C-A, O60200); Mitochondrial distribution and morphology protein 10 (MDM10, YAL010C, P18409); Maintenance of mitochondrial morphology protein 1 (MMM1, YLL006W, P41800); Mitochondrial distribution and morphology protein 34 (MDM34, YGL219C, P53083); Phosphatidate cytidylyltransferase, mitochondrial (TAM41, YGR046W, P53230); Protein UPS1, mitochondrial (UPS1, YLR193C, Q05776); Lysophosphatidic acid:oleoyl-CoA acyltransferase 1 (LOA1, YPR139C, Q06508); Mitochondrial distribution and morphology protein 12 (MDM12, YOL009C, Q92328)

Metabolites
Coenzyme A; Glycerol 3-phosphate; Pyrophosphate; LPA(16:0/0:0); Cytidine triphosphate; Palmityl-CoA; Dihydroxyacetone phosphate; Cytidine monophosphate; NADPH; NADP; hexadec-2-enoyl-CoA; palmitoyl-CoA; hydron; water; phosphate; PA(16:0/16:1(9Z)); CL(14:1(9Z)/14:1(9Z)/20:1(13Z)/22:0); 1-MLCL(0:0/16:0/16:0/16:0); 2-MLCL(16:0/16:0/16:0/0:0); CDP-DG(14:1(9Z)/14:1(9Z)); CDP-DG(20:1(13Z)/22:0); PA(14:1(9Z)/14:1(9Z)); PGP(16:0/16:0); PG(16:0/16:0); Glycerone phosphate

Reactions of these enzymes among the pathway's metabolites
1. PA(14:1(9Z)/14:1(9Z)) + Hydrogen Ion + Cytidine triphosphate => Pyrophosphate + CDP-DG(14:1(9Z)/14:1(9Z)); enzyme: Phosphatidate cytidylyltransferase (CDS1), Phosphatidate cytidylyltransferase, mitochondrial (TAM41)
2. CDP-DG(14:1(9Z)/14:1(9Z)) + Glycerol 3-phosphate => PGP(16:0/16:0) + Hydrogen Ion + Cytidine monophosphate; enzyme: CDP-diacylglycerol--glycerol-3-phosphate 3-phosphatidyltransferase (PGS1)
3. PGP(16:0/16:0) + water => phosphate + PG(16:0/16:0); enzyme: Phosphatidylglycerophosphatase GEP4, mitochondrial (GEP4)
4. PG(16:0/16:0) + CDP-DG(20:1(13Z)/22:0) => Cytidine monophosphate + Hydrogen Ion + CL(14:1(9Z)/14:1(9Z)/20:1(13Z)/22:0); enzyme: Cardiolipin synthase (CRD1)
5. CL(14:1(9Z)/14:1(9Z)/20:1(13Z)/22:0) => 1-MLCL(0:0/16:0/16:0/16:0); enzyme: Cld1p (N1P9W4)
6. 2-MLCL(16:0/16:0/16:0/0:0) => CL(14:1(9Z)/14:1(9Z)/20:1(13Z)/22:0); enzyme: Taz1p (N1NWI7)